Pathway: Biosynthesis of cofactors - Devosia sp. MC521
KEGG pathway devo01240
Organism: Devosia sp. MC521 (Prokaryotes > Bacteria > Alphaproteobacteria > Devosia)
Projected from a reference pathway through KEGG orthologs, so not all of it need apply to this organism.
Class: Pathway map

[Pyrimidine ribonucleotide biosynthesis, UMP => UDP/UTP,CDP/CTP (module M00052, complete in this genome)]
(1) UMP <=> UDP. ATP + UMP <=> ADP + UDP (R00158, EC 2.7.4.22). Catalysed by uridylate kinase: H4N61_07715.
(2) UDP <=> UTP. ATP + UDP <=> ADP + UTP (R00156, EC 2.7.4.6). Catalysed by nucleoside-diphosphate kinase: ndk (H4N61_04880).
(3) UTP => CTP. ATP + UTP + Ammonia <=> ADP + Orthophosphate + CTP (R00571, EC 6.3.4.2). Catalysed by CTP synthase: H4N61_07930. Alternatively: ATP + UTP + L-Glutamine + H2O <=> ADP + Orthophosphate + CTP + L-Glutamate (R00573, EC 6.3.4.2). Catalysed by CTP synthase: H4N61_07930.
(4) CTP <=> CDP. ATP + CDP <=> ADP + CTP (R00570, EC 2.7.4.6). Catalysed by nucleoside-diphosphate kinase: ndk.

[Coenzyme A biosynthesis, pantothenate => CoA (module M00120, complete in this genome)]
(1) Pantothenate => D-4'-Phosphopantothenate. ATP + Pantothenate <=> ADP + D-4'-Phosphopantothenate (R03018, EC 2.7.1.33). Catalysed by type I pantothenate kinase: H4N61_17370.
(2) D-4'-Phosphopantothenate => (R)-4'-Phosphopantothenoyl-L-cysteine. CTP + D-4'-Phosphopantothenate + L-Cysteine <=> CMP + Diphosphate + (R)-4'-Phosphopantothenoyl-L-cysteine (R04231, EC 6.3.2.5). Catalysed by phosphopantothenoylcysteine decarboxylase / phosphopantothenate---cysteine ligase: coaBC (H4N61_13695).
(3) (R)-4'-Phosphopantothenoyl-L-cysteine => Pantetheine 4'-phosphate. (R)-4'-Phosphopantothenoyl-L-cysteine <=> Pantetheine 4'-phosphate + CO2 (R03269, EC 4.1.1.36). Catalysed by phosphopantothenoylcysteine decarboxylase / phosphopantothenate---cysteine ligase: coaBC.
(4) Pantetheine 4'-phosphate => Dephospho-CoA. ATP + Pantetheine 4'-phosphate <=> Diphosphate + Dephospho-CoA (R03035, EC 2.7.7.3). Catalysed by pantetheine-phosphate adenylyltransferase: coaD (H4N61_09970).
(5) Dephospho-CoA => CoA. ATP + Dephospho-CoA <=> ADP + CoA (R00130, EC 2.7.1.24). Catalysed by dephospho-CoA kinase: coaE (H4N61_17290).

[Molybdenum cofactor biosynthesis, GTP => molybdenum cofactor (module M00880, complete in this genome)]
(1) GTP => (8S)-3',8-Cyclo-7,8-dihydroguanosine 5'-triphosphate. GTP + S-Adenosyl-L-methionine + Reduced acceptor <=> (8S)-3',8-Cyclo-7,8-dihydroguanosine 5'-triphosphate + 5'-Deoxyadenosine + L-Methionine + Acceptor (R09394, EC 4.1.99.22). Catalysed by GTP 3',8-cyclase: moaA (H4N61_04065).
(2) (8S)-3',8-Cyclo-7,8-dihydroguanosine 5'-triphosphate => Precursor Z. (8S)-3',8-Cyclo-7,8-dihydroguanosine 5'-triphosphate + H2O <=> Precursor Z + Diphosphate (R11372, EC 4.6.1.17). Catalysed by cyclic pyranopterin monophosphate synthase: moaC (H4N61_07890).
(3) Precursor Z => Molybdopterin. Precursor Z + 2 Thiocarboxy-[sulfur-carrier protein] <=> Molybdopterin + 2 Sulfur-carrier protein (R09395, EC 2.8.1.12). Catalysed by molybdopterin synthase catalytic subunit: H4N61_12800.
(4) Molybdopterin => Adenylated molybdopterin. ATP + Molybdopterin <=> Diphosphate + Adenylated molybdopterin (R09726, EC 2.7.7.75). Catalysed by molybdopterin adenylyltransferase: moaB (H4N61_02520).
(5) Adenylated molybdopterin => Molybdoenzyme molybdenum cofactor. Adenylated molybdopterin + Molybdate <=> Molybdoenzyme molybdenum cofactor + AMP + H2O (R09735, EC 2.10.1.1). Catalysed by molybdopterin molybdotransferase: H4N61_07885.

[Adenine ribonucleotide biosynthesis, IMP => ADP,ATP (module M00049, complete in this genome)]
(1) IMP => N6-(1,2-Dicarboxyethyl)-AMP. GTP + IMP + L-Aspartate <=> GDP + Orthophosphate + N6-(1,2-Dicarboxyethyl)-AMP (R01135, EC 6.3.4.4). Catalysed by adenylosuccinate synthase: H4N61_14635.
(2) N6-(1,2-Dicarboxyethyl)-AMP => AMP. N6-(1,2-Dicarboxyethyl)-AMP <=> Fumarate + AMP (R01083, EC 4.3.2.2). Catalysed by adenylosuccinate lyase: H4N61_10975.
(3) AMP => ADP. ATP + AMP <=> 2 ADP (R00127, EC 2.7.4.3). Catalysed by adenylate kinase: H4N61_10195.
(4) ADP => ATP. ATP + NDP <=> ADP + Nucleoside triphosphate (R00331, EC 2.7.4.6). Catalysed by nucleoside-diphosphate kinase: ndk.

[Lipoic acid biosynthesis, plants and bacteria, octanoyl-ACP => dihydrolipoyl-E2/H (module M00881, complete in this genome)]
(1) Octanoyl-[acp] => [Lipoyl-carrier protein E2]-N6-octanoyl-L-lysine. Octanoyl-[acp] + Lipoyl-carrier protein E2 <=> [Lipoyl-carrier protein E2]-N6-octanoyl-L-lysine + Acyl-carrier protein (R12427, EC 2.3.1.181). Catalysed by lipoyl(octanoyl) transferase: lipB (H4N61_10080).
(2) [Lipoyl-carrier protein E2]-N6-octanoyl-L-lysine => Enzyme N6-(dihydrolipoyl)lysine. [Lipoyl-carrier protein E2]-N6-octanoyl-L-lysine + [Fe-S] cluster scaffold protein carrying a [4Fe-4S]2+ cluster + 2 S-Adenosyl-L-methionine + 2 Reduced [2Fe-2S] ferredoxin + 8 H+ <=> Enzyme N6-(dihydrolipoyl)lysine + [Fe-S] cluster scaffold protein + 2 Hydrogen sulfide + 4 Fe2+ + 2 L-Methionine + 2 5'-Deoxyadenosine + 2 Oxidized [2Fe-2S] ferredoxin (R12423, EC 2.8.1.8). Catalysed by lipoyl synthase: lipA (H4N61_08255).
(3) From the substrate of step 1: Octanoyl-[acp] => [Glycine cleavage system H]-N6-octanoyl-L-lysine. Octanoyl-[acp] + Glycine cleavage system H <=> [Glycine cleavage system H]-N6-octanoyl-L-lysine + Acyl-carrier protein (R12428, EC 2.3.1.181). Catalysed by lipoyl(octanoyl) transferase: lipB.
(4) [Glycine cleavage system H]-N6-octanoyl-L-lysine => Dihydrolipoylprotein. [Glycine cleavage system H]-N6-octanoyl-L-lysine + [Fe-S] cluster scaffold protein carrying a [4Fe-4S]2+ cluster + 2 S-Adenosyl-L-methionine + 2 Reduced [2Fe-2S] ferredoxin + 8 H+ <=> Dihydrolipoylprotein + [Fe-S] cluster scaffold protein + 2 Hydrogen sulfide + 4 Fe2+ + 2 L-Methionine + 2 5'-Deoxyadenosine + 2 Oxidized [2Fe-2S] ferredoxin (R12424, EC 2.8.1.8). Catalysed by lipoyl synthase: lipA.

[Glutathione biosynthesis, glutamate => glutathione (module M00118, complete in this genome)]
(1) L-Glutamate => gamma-L-Glutamyl-L-cysteine. ATP + L-Glutamate + L-Cysteine <=> ADP + Orthophosphate + gamma-L-Glutamyl-L-cysteine (R00894, EC 6.3.2.2). Catalysed by glutamate---cysteine ligase: H4N61_02255.
(2) gamma-L-Glutamyl-L-cysteine => Glutathione. ATP + gamma-L-Glutamyl-L-cysteine + Glycine <=> ADP + Orthophosphate + Glutathione (R00497, EC 6.3.2.3). Catalysed by glutathione synthase: gshB (H4N61_17505).

[Heme biosynthesis, plants and bacteria, glutamate => heme (module M00121, partly present)]
(1) L-Glutamate => L-Glutamyl-tRNA(Glu). tRNA(Glu) + L-Glutamate + ATP <=> L-Glutamyl-tRNA(Glu) + Diphosphate + AMP (R05578, EC 6.1.1.17). Catalysed by glutamyl-tRNA synthetase: H4N61_04100, H4N61_07770.
(2) L-Glutamyl-tRNA(Glu) => (S)-4-Amino-5-oxopentanoate. Reaction R04109. No gene is listed for this step.
(3) (S)-4-Amino-5-oxopentanoate => 5-Aminolevulinate. Reaction R02272. No gene is listed for this step.
(4) 5-Aminolevulinate => Porphobilinogen. 2 5-Aminolevulinate <=> Porphobilinogen + 2 H2O (R00036, EC 4.2.1.24). Catalysed by porphobilinogen synthase: hemB (H4N61_05920).
(5) Porphobilinogen => Hydroxymethylbilane. 4 Porphobilinogen + H2O <=> Hydroxymethylbilane + 4 Ammonia (R00084, EC 2.5.1.61). Catalysed by hydroxymethylbilane synthase: hemC (H4N61_17100).
(6) Hydroxymethylbilane => Uroporphyrinogen III. Reaction R03165. No gene is listed for this step.
(7) Uroporphyrinogen III => Coproporphyrinogen III. Uroporphyrinogen III <=> Coproporphyrinogen III + 4 CO2 (R03197, EC 4.1.1.37). Catalysed by uroporphyrinogen decarboxylase: H4N61_17275.
(8) Coproporphyrinogen III => Protoporphyrinogen IX. Coproporphyrinogen III + Oxygen <=> Protoporphyrinogen IX + 2 CO2 + 2 H2O (R03220, EC 1.3.3.3). Catalysed by coproporphyrinogen III oxidase: hemF (H4N61_12940). Alternatively: Coproporphyrinogen III + 2 S-Adenosyl-L-methionine <=> Protoporphyrinogen IX + 2 CO2 + 2 L-Methionine + 2 5'-Deoxyadenosine (R06895, EC 1.3.98.3). Catalysed by oxygen-independent coproporphyrinogen III oxidase: hemN (H4N61_16085).
(9) Protoporphyrinogen IX => Protoporphyrin. Protoporphyrinogen IX + 3 Acceptor <=> Protoporphyrin + 3 Reduced acceptor (R12605, EC 1.3.99.-). Catalysed by protoporphyrinogen IX oxidase: hemJ (H4N61_17270).
(10) Protoporphyrin => Heme. Protoporphyrin + Fe2+ <=> Heme + 2 H+ (R00310, EC 4.98.1.1). Catalysed by protoporphyrin/coproporphyrin ferrochelatase: H4N61_12740.

[De novo pyrimidine biosynthesis, glutamine (+ PRPP) => UMP (module M00051, partly present)]
(1) L-Glutamine => Carbamoyl phosphate. 2 ATP + L-Glutamine + HCO3- + H2O <=> 2 ADP + Orthophosphate + L-Glutamate + Carbamoyl phosphate (R00575, EC 6.3.5.5). Catalysed by carbamoyl-phosphate synthase large subunit: carB (H4N61_12525); carbamoyl-phosphate synthase small subunit: carA (H4N61_12405).
(2) Carbamoyl phosphate => N-Carbamoyl-L-aspartate. Carbamoyl phosphate + L-Aspartate <=> Orthophosphate + N-Carbamoyl-L-aspartate (R01397, EC 2.1.3.2). Catalysed by aspartate carbamoyltransferase catalytic subunit: H4N61_08395.
(3) N-Carbamoyl-L-aspartate => (S)-Dihydroorotate. (S)-Dihydroorotate + H2O <=> N-Carbamoyl-L-aspartate (R01993, EC 3.5.2.3). Catalysed by dihydroorotase: H4N61_02655, pyrC (H4N61_08400).
(4) (S)-Dihydroorotate => Orotate. (S)-Dihydroorotate + Quinone <=> Orotate + Hydroquinone (R01868, EC 1.3.5.2). Catalysed by dihydroorotate dehydrogenase: H4N61_01320.
(5) Orotate + 5-Phospho-alpha-D-ribose 1-diphosphate => Orotidine 5'-phosphate. Orotidine 5'-phosphate + Diphosphate <=> Orotate + 5-Phospho-alpha-D-ribose 1-diphosphate (R01870, EC 2.4.2.10). Catalysed by orotate phosphoribosyltransferase: H4N61_05845.
(6) Orotidine 5'-phosphate => UMP. Orotidine 5'-phosphate <=> UMP + CO2 (R00965, EC 4.1.1.23). Catalysed by orotidine-5'-phosphate decarboxylase: pyrF (H4N61_17420).

[Pimeloyl-ACP biosynthesis, BioC-BioH pathway, malonyl-ACP => pimeloyl-ACP (module M00572, partly present)]
(1) Malonyl-[acyl-carrier protein] => Malonyl-[acp] methyl ester. Reaction R09543. No gene is listed for this step.
(2) Malonyl-[acp] methyl ester => 3-Ketoglutaryl-[acp] methyl ester. Malonyl-[acp] methyl ester + Malonyl-[acyl-carrier protein] <=> 3-Ketoglutaryl-[acp] methyl ester + CO2 + Acyl-carrier protein (R10115, EC 2.3.1.179, 2.3.1.41). Catalysed by 3-oxoacyl-[acyl-carrier-protein] synthase I: fabB (H4N61_18180); 3-oxoacyl-[acyl-carrier-protein] synthase II: fabF (H4N61_04805).
(3) 3-Ketoglutaryl-[acp] methyl ester => 3-Hydroxyglutaryl-[acp] methyl ester. 3-Ketoglutaryl-[acp] methyl ester + NADPH + H+ <=> 3-Hydroxyglutaryl-[acp] methyl ester + NADP+ (R10116, EC 1.1.1.100). Catalysed by 3-oxoacyl-[acyl-carrier protein] reductase: fabG (H4N61_04795), H4N61_05545.
(4) 3-Hydroxyglutaryl-[acp] methyl ester => Enoylglutaryl-[acp] methyl ester. 3-Hydroxyglutaryl-[acp] methyl ester <=> Enoylglutaryl-[acp] methyl ester + H2O (R10117, EC 4.2.1.59). Catalysed by 3-hydroxyacyl-[acyl-carrier-protein] dehydratase: fabZ (H4N61_07750).
(5) Enoylglutaryl-[acp] methyl ester => Glutaryl-[acp] methyl ester. Reaction R10118. No gene is listed for this step.
(6) Glutaryl-[acp] methyl ester => 3-Ketopimeloyl-[acp] methyl ester. Glutaryl-[acp] methyl ester + Malonyl-[acyl-carrier protein] <=> 3-Ketopimeloyl-[acp] methyl ester + CO2 + Acyl-carrier protein (R10119, EC 2.3.1.179, 2.3.1.41). Catalysed by 3-oxoacyl-[acyl-carrier-protein] synthase I: fabB; 3-oxoacyl-[acyl-carrier-protein] synthase II: fabF.
(7) 3-Ketopimeloyl-[acp] methyl ester => 3-Hydroxypimeloyl-[acp] methyl ester. 3-Ketopimeloyl-[acp] methyl ester + NADPH + H+ <=> 3-Hydroxypimeloyl-[acp] methyl ester + NADP+ (R10120, EC 1.1.1.100). Catalysed by 3-oxoacyl-[acyl-carrier protein] reductase: fabG, H4N61_05545.
(8) 3-Hydroxypimeloyl-[acp] methyl ester => Enoylpimeloyl-[acp] methyl ester. 3-Hydroxypimeloyl-[acp] methyl ester <=> Enoylpimeloyl-[acp] methyl ester + H2O (R10121, EC 4.2.1.59). Catalysed by 3-hydroxyacyl-[acyl-carrier-protein] dehydratase: fabZ.
(9) Enoylpimeloyl-[acp] methyl ester => Pimeloyl-[acyl-carrier protein] methyl ester. Reaction R10122. No gene is listed for this step.
(10) Pimeloyl-[acyl-carrier protein] methyl ester => Pimeloyl-[acyl-carrier protein]. Reaction R09725. No gene is listed for this step.

[Ubiquinone biosynthesis, prokaryotes, chorismate (+ polyprenyl-PP) => ubiquinol (module M00117, partly present)]
(1) Chorismate <=> 4-Hydroxybenzoate. Reaction R01302. No gene is listed for this step.
(2) 4-Hydroxybenzoate + all-trans-Polyprenyl diphosphate => 4-Hydroxy-3-polyprenylbenzoate. all-trans-Polyprenyl diphosphate + 4-Hydroxybenzoate <=> 4-Hydroxy-3-polyprenylbenzoate + Diphosphate (R05000, EC 2.5.1.39). Catalysed by 4-hydroxybenzoate polyprenyltransferase: H4N61_02295.
(3) 4-Hydroxy-3-polyprenylbenzoate => 2-Polyprenylphenol. Reaction R04985. No gene is listed for this step.
(4) 2-Polyprenylphenol => 2-Polyprenyl-6-hydroxyphenol. Reaction R08768. No gene is listed for this step.
(5) 2-Polyprenyl-6-hydroxyphenol => 2-Polyprenyl-6-methoxyphenol. 2-Polyprenyl-6-hydroxyphenol + S-Adenosyl-L-methionine <=> 2-Polyprenyl-6-methoxyphenol + S-Adenosyl-L-homocysteine (R08769, EC 2.1.1.222). Catalysed by 2-polyprenyl-6-hydroxyphenyl methylase / 3-demethylubiquinone-9 3-methyltransferase: ubiG (H4N61_15345).
(6) 2-Polyprenyl-6-methoxyphenol => 2-Methoxy-6-all-trans-polyprenyl-1,4-benzoquinol. 2-Polyprenyl-6-methoxyphenol + Oxygen <=> 2-Methoxy-6-all-trans-polyprenyl-1,4-benzoquinol + H2O (R12658, EC 1.14.13.-). Catalysed by 2-octaprenyl-6-methoxyphenol hydroxylase: H4N61_09870, H4N61_18115.
(7) 2-Methoxy-6-all-trans-polyprenyl-1,4-benzoquinol => 5-Methoxy-2-methyl-3-(all-trans-polyprenyl)benzene-1,4-diol. S-Adenosyl-L-methionine + 2-Methoxy-6-all-trans-polyprenyl-1,4-benzoquinol <=> S-Adenosyl-L-homocysteine + 5-Methoxy-2-methyl-3-(all-trans-polyprenyl)benzene-1,4-diol (R09737, EC 2.1.1.201). Catalysed by demethylmenaquinone methyltransferase / 2-methoxy-6-polyprenyl-1,4-benzoquinol methylase: ubiE (H4N61_18245).
(8) 5-Methoxy-2-methyl-3-(all-trans-polyprenyl)benzene-1,4-diol => 3-Demethylubiquinol. Reaction R12067. No gene is listed for this step.
(9) 3-Demethylubiquinol => Ubiquinol. S-Adenosyl-L-methionine + 3-Demethylubiquinol <=> S-Adenosyl-L-homocysteine + Ubiquinol (R12657, EC 2.1.1.64). Catalysed by 2-polyprenyl-6-hydroxyphenyl methylase / 3-demethylubiquinone-9 3-methyltransferase: ubiG.

[Pyridoxal phosphate biosynthesis, erythrose-4P => pyridoxal-P (module M00124, partly present)]
(1) D-Erythrose 4-phosphate <=> 4-Phospho-D-erythronate. Reaction R01825. No gene is listed for this step.
(2) 4-Phospho-D-erythronate <=> 2-Oxo-3-hydroxy-4-phosphobutanoate. Reaction R04210. No gene is listed for this step.
(3) 2-Oxo-3-hydroxy-4-phosphobutanoate <=> O-Phospho-4-hydroxy-L-threonine. O-Phospho-4-hydroxy-L-threonine + 2-Oxoglutarate <=> 2-Oxo-3-hydroxy-4-phosphobutanoate + L-Glutamate (R05085, EC 2.6.1.52). Catalysed by phosphoserine aminotransferase: H4N61_14620.
(4) O-Phospho-4-hydroxy-L-threonine => 2-Amino-3-oxo-4-phosphonooxybutyrate. O-Phospho-4-hydroxy-L-threonine + NAD+ <=> 2-Amino-3-oxo-4-phosphonooxybutyrate + NADH + H+ (R05681, EC 1.1.1.262). Catalysed by 4-hydroxythreonine-4-phosphate dehydrogenase: pdxA (H4N61_04825).
(5) 2-Amino-3-oxo-4-phosphonooxybutyrate => 3-Amino-2-oxopropyl phosphate. 2-Amino-3-oxo-4-phosphonooxybutyrate <=> 3-Amino-2-oxopropyl phosphate + CO2 (R07406, EC 1.1.1.262). Catalysed by 4-hydroxythreonine-4-phosphate dehydrogenase: pdxA.
(6) 3-Amino-2-oxopropyl phosphate => Pyridoxine phosphate. 3-Amino-2-oxopropyl phosphate + 1-Deoxy-D-xylulose 5-phosphate <=> Pyridoxine phosphate + Orthophosphate + 2 H2O (R05838, EC 2.6.99.2). Catalysed by pyridoxine 5-phosphate synthase: H4N61_11660.
(7) Pyridoxine phosphate => Pyridoxal phosphate. Pyridoxine phosphate + Oxygen <=> Hydrogen peroxide + Pyridoxal phosphate (R00278, EC 1.4.3.5). Catalysed by pyridoxamine 5'-phosphate oxidase: pdxH (H4N61_16940).

[Siroheme biosynthesis, glutamyl-tRNA => siroheme (module M00846, partly present)]
(1) L-Glutamyl-tRNA(Glu) => (S)-4-Amino-5-oxopentanoate. Reaction R04109. No gene is listed for this step.
(2) (S)-4-Amino-5-oxopentanoate => 5-Aminolevulinate. Reaction R02272. No gene is listed for this step.
(3) 5-Aminolevulinate => Porphobilinogen. Reaction R00036 (hemB), as in step 4 of module M00121.
(4) Porphobilinogen => Hydroxymethylbilane. Reaction R00084 (hemC), as in step 5 of module M00121.
(5) Hydroxymethylbilane => Uroporphyrinogen III. Reaction R03165. No gene is listed for this step.
(6) Uroporphyrinogen III => Precorrin 2. 2 S-Adenosyl-L-methionine + Uroporphyrinogen III <=> 2 S-Adenosyl-L-homocysteine + Precorrin 2 (R03194, EC 2.1.1.107). Catalysed by uroporphyrin-III C-methyltransferase / precorrin-2 dehydrogenase / sirohydrochlorin ferrochelatase: cobA (H4N61_11440).
(7) Precorrin 2 => Sirohydrochlorin. Precorrin 2 + NAD+ <=> Sirohydrochlorin + NADH + H+ (R03947, EC 1.3.1.76). Catalysed by uroporphyrin-III C-methyltransferase / precorrin-2 dehydrogenase / sirohydrochlorin ferrochelatase: cobA.
(8) Sirohydrochlorin => Siroheme. Siroheme + 2 H+ <=> Fe2+ + Sirohydrochlorin (R02864, EC 4.99.1.4). Catalysed by uroporphyrin-III C-methyltransferase / precorrin-2 dehydrogenase / sirohydrochlorin ferrochelatase: cobA.

[C1-unit interconversion, prokaryotes (module M00140, partly present)]
(1) Tetrahydrofolate => 5,10-Methylenetetrahydrofolate. 5,10-Methylenetetrahydrofolate + Glycine + H2O <=> Tetrahydrofolate + L-Serine (R00945, EC 2.1.2.1). Catalysed by glycine hydroxymethyltransferase: H4N61_05950.
(2) 5,10-Methylenetetrahydrofolate <=> 5,10-Methenyltetrahydrofolate. 5,10-Methylenetetrahydrofolate + NADP+ <=> 5,10-Methenyltetrahydrofolate + NADPH (R01220, EC 1.5.1.5). Catalysed by methylenetetrahydrofolate dehydrogenase (NADP+) / methenyltetrahydrofolate cyclohydrolase: folD (H4N61_08225).
(3) 5,10-Methenyltetrahydrofolate <=> 10-Formyltetrahydrofolate. 5,10-Methenyltetrahydrofolate + H2O <=> 10-Formyltetrahydrofolate + H+ (R01655, EC 3.5.4.9). Catalysed by methylenetetrahydrofolate dehydrogenase (NADP+) / methenyltetrahydrofolate cyclohydrolase: folD.
(4) 10-Formyltetrahydrofolate => Tetrahydrofolate. Reaction R00943. No gene is listed for this step.

[Further reactions]
Hydrogenobyrinate a,c diamide => Cob(II)yrinate a,c diamide. Hydrogenobyrinate a,c diamide + Cobalt ion + ATP + H2O <=> Cob(II)yrinate a,c diamide + Orthophosphate + ADP + H+ (R05227, EC 6.6.1.2). Catalysed by cobaltochelatase CobS: H4N61_05155, cobS (H4N61_15535); cobaltochelatase CobT: cobT (H4N61_15530).
Riboflavin => FMN. ATP + Riboflavin <=> ADP + FMN (R00549, EC 2.7.1.26). Catalysed by riboflavin kinase / FMN adenylyltransferase: H4N61_02115.
FMN => FAD. ATP + FMN <=> Diphosphate + FAD (R00161, EC 2.7.7.2). Catalysed by riboflavin kinase / FMN adenylyltransferase: H4N61_02115.
Demethylmenaquinol => Menaquinol. Demethylmenaquinol + S-Adenosyl-L-methionine <=> Menaquinol + S-Adenosyl-L-homocysteine (R09736, EC 2.1.1.163). Catalysed by demethylmenaquinone methyltransferase / 2-methoxy-6-polyprenyl-1,4-benzoquinol methylase: ubiE.
Cob(II)yrinate a,c diamide => Adenosyl cobyrinate a,c diamide. 2 ATP + 2 Cob(II)yrinate a,c diamide + [Reduced NADPH---hemoprotein reductase] <=> 2 Triphosphate + 2 Adenosyl cobyrinate a,c diamide + [Oxidized NADPH---hemoprotein reductase] (R12184, EC 2.5.1.17). Catalysed by cob(I)alamin adenosyltransferase: H4N61_15675.
Adenosyl cobinamide => Adenosyl cobinamide phosphate. Adenosyl cobinamide + ATP <=> Adenosyl cobinamide phosphate + ADP (R05221, EC 2.7.1.156). Catalysed by adenosylcobinamide kinase / adenosylcobinamide-phosphate guanylyltransferase: H4N61_02220.
Adenosyl cobinamide => Adenosyl cobinamide phosphate. Adenosyl cobinamide + GTP <=> Adenosyl cobinamide phosphate + GDP (R06558, EC 2.7.1.156). Catalysed by adenosylcobinamide kinase / adenosylcobinamide-phosphate guanylyltransferase: H4N61_02220.
Adenosyl cobinamide phosphate => Adenosine-GDP-cobinamide. Adenosyl cobinamide phosphate + GTP <=> Adenosine-GDP-cobinamide + Diphosphate (R05222, EC 2.7.7.62). Catalysed by adenosylcobinamide kinase / adenosylcobinamide-phosphate guanylyltransferase: H4N61_02220.
Dimethylbenzimidazole => N1-(5-Phospho-alpha-D-ribosyl)-5,6-dimethylbenzimidazole. Nicotinate D-ribonucleotide + Dimethylbenzimidazole <=> Nicotinate + N1-(5-Phospho-alpha-D-ribosyl)-5,6-dimethylbenzimidazole + H+ (R04148, EC 2.4.2.21). Catalysed by nicotinate-nucleotide--dimethylbenzimidazole phosphoribosyltransferase: cobT (H4N61_04045).
Coproporphyrin III => Fe-coproporphyrin III. Fe-coproporphyrin III + 2 H+ <=> Coproporphyrin III + Fe2+ (R11329, EC 4.99.1.9). Catalysed by protoporphyrin/coproporphyrin ferrochelatase: H4N61_12740.
Nicotinate D-ribonucleotide => Deamino-NAD+. ATP + Nicotinate D-ribonucleotide <=> Diphosphate + Deamino-NAD+ (R03005, EC 2.7.7.18). Catalysed by nicotinate-nucleotide adenylyltransferase: H4N61_16495.
Deamino-NAD+ => NAD+. ATP + Deamino-NAD+ + Ammonia <=> AMP + Diphosphate + NAD+ (R00189, EC 6.3.1.5). Catalysed by NAD+ synthase: H4N61_04095.
GDP-mannose <=> GDP-L-galactose (R00889, EC 5.1.3.18). Catalysed by GDP-D-mannose 3', 5'-epimerase: H4N61_02790.
Glycine => 5-Aminolevulinate. Succinyl-CoA + Glycine <=> 5-Aminolevulinate + CoA + CO2 (R00830, EC 2.3.1.37). Catalysed by 5-aminolevulinate synthase: hemA (H4N61_01720).
7,8-Dihydroneopterin => 6-(Hydroxymethyl)-7,8-dihydropterin. 7,8-Dihydroneopterin <=> Glycolaldehyde + 6-(Hydroxymethyl)-7,8-dihydropterin (R03504, EC 4.1.2.25). Catalysed by 7,8-dihydroneopterin aldolase/epimerase/oxygenase: folB (H4N61_10125).
6-(Hydroxymethyl)-7,8-dihydropterin => Dihydropteroate. 6-(Hydroxymethyl)-7,8-dihydropterin + 4-Aminobenzoate <=> Dihydropteroate + H2O (R03066, EC 2.5.1.15). Catalysed by dihydropteroate synthase: folP (H4N61_10120).
6-Hydroxymethyl-7,8-dihydropterin diphosphate => Dihydropteroate. 6-Hydroxymethyl-7,8-dihydropterin diphosphate + 4-Aminobenzoate <=> Diphosphate + Dihydropteroate (R03067, EC 2.5.1.15). Catalysed by dihydropteroate synthase: folP.
Dihydropteroate => Dihydrofolate. ATP + Dihydropteroate + L-Glutamate <=> ADP + Orthophosphate + Dihydrofolate (R02237, EC 6.3.2.12, 6.3.2.17). Catalysed by dihydrofolate synthase / folylpolyglutamate synthase: H4N61_17880.
Dihydrofolate <=> Tetrahydrofolate. Tetrahydrofolate + NAD+ <=> Dihydrofolate + NADH + H+ (R00936, EC 1.5.1.3). Catalysed by dihydrofolate reductase: H4N61_11725.
Dihydrofolate <=> Tetrahydrofolate. Tetrahydrofolate + NADP+ <=> Dihydrofolate + NADPH + H+ (R00939, EC 1.5.1.3). Catalysed by dihydrofolate reductase: H4N61_11725.
D-Glucose 1-phosphate => UDP-glucose. UTP + D-Glucose 1-phosphate <=> Diphosphate + UDP-glucose (R00289, EC 2.7.7.9). Catalysed by UTP--glucose-1-phosphate uridylyltransferase: galU (H4N61_17530).
UDP-glucose => UDP-glucuronate. UDP-glucose + H2O + 2 NAD+ <=> UDP-glucuronate + 2 NADH + 2 H+ (R00286, EC 1.1.1.22). Catalysed by UDPglucose 6-dehydrogenase: H4N61_03065, H4N61_10830.
L-Gulonate => L-Gulono-1,4-lactone. L-Gulono-1,4-lactone + H2O <=> L-Gulonate (R02933, EC 3.1.1.17). Catalysed by gluconolactonase: H4N61_09590.
Coenzyme F420-0 => Coenzyme F420-1. Coenzyme F420-0 + GTP + L-Glutamate <=> Coenzyme F420-1 + GDP + Orthophosphate (R09399, EC 6.3.2.31). Catalysed by coenzyme F420-0:L-glutamate ligase / coenzyme F420-1:gamma-L-glutamate ligase: cofE (H4N61_13630).
Coenzyme F420-1 => Coenzyme F420. Coenzyme F420-1 + GTP + L-Glutamate <=> Coenzyme F420 + GDP + Orthophosphate (R09400, EC 6.3.2.34). Catalysed by coenzyme F420-0:L-glutamate ligase / coenzyme F420-1:gamma-L-glutamate ligase: cofE.
L-Valine <=> 3-Methyl-2-oxobutanoic acid. L-Valine + 2-Oxoglutarate <=> 3-Methyl-2-oxobutanoic acid + L-Glutamate (R01214, EC 2.6.1.42). Catalysed by branched-chain amino acid aminotransferase: H4N61_12805.
3-Aminopropanal => beta-Alanine. 3-Aminopropanal + NAD+ + H2O <=> beta-Alanine + NADH + H+ (R00904, EC 1.2.1.3). Catalysed by aldehyde dehydrogenase (NAD+): H4N61_01440.
Heme => Heme O. Heme + H2O + trans,trans-Farnesyl diphosphate <=> Heme O + Diphosphate (R07411, EC 2.5.1.141). Catalysed by heme o synthase: H4N61_02355.
Heme O => Heme A. Heme O + H2O + 2 Acceptor <=> Heme A + 2 Reduced acceptor (R07412, EC 1.17.99.9). Catalysed by heme a synthase: H4N61_06055.
GTP => 7,8-Dihydroneopterin 3'-triphosphate. GTP + H2O <=> 7,8-Dihydroneopterin 3'-triphosphate + Formate (R00424, EC 3.5.4.16). Catalysed by GTP cyclohydrolase IA: folE (H4N61_10860).
NAD+ => NADP+. ATP + NAD+ <=> ADP + NADP+ (R00104, EC 2.7.1.23). Catalysed by NAD+ kinase: H4N61_10795.
Dihydrofolate <=> Folate. Dihydrofolate + NAD+ <=> Folate + NADH + H+ (R02235, EC 1.5.1.3). Catalysed by dihydrofolate reductase: H4N61_11725.
Folate => Tetrahydrofolate. Tetrahydrofolate + 2 NAD+ <=> Folate + 2 NADH + 2 H+ (R00937, EC 1.5.1.3). Catalysed by dihydrofolate reductase: H4N61_11725.
Tetrahydrofolate <=> THF-L-glutamate. ATP + Tetrahydrofolate + L-Glutamate <=> ADP + Orthophosphate + THF-L-glutamate (R00942, EC 6.3.2.17). Catalysed by dihydrofolate synthase / folylpolyglutamate synthase: H4N61_17880.
Folate => Tetrahydrofolate. Tetrahydrofolate + 2 NADP+ <=> Folate + 2 NADPH + 2 H+ (R00940, EC 1.5.1.3). Catalysed by dihydrofolate reductase: H4N61_11725.
Dihydrofolate <=> Folate. Dihydrofolate + NADP+ <=> Folate + NADPH + H+ (R02236, EC 1.5.1.3). Catalysed by dihydrofolate reductase: H4N61_11725.
UDP-glucuronate <=> UDP-D-galacturonate (R01385, EC 5.1.3.6). Catalysed by UDP-glucuronate 4-epimerase: H4N61_00630.
Enzyme N6-(dihydrolipoyl)lysine <=> Enzyme N6-(lipoyl)lysine. Enzyme N6-(dihydrolipoyl)lysine + NAD+ <=> Enzyme N6-(lipoyl)lysine + NADH + H+ (R07618, EC 1.8.1.4). Catalysed by dihydrolipoyl dehydrogenase: lpdA (H4N61_08260), H4N61_13435.
L-Methionine => S-Adenosyl-L-methionine. Orthophosphate + Diphosphate + S-Adenosyl-L-methionine <=> ATP + L-Methionine + H2O (R00177, EC 2.5.1.6). Catalysed by S-adenosylmethionine synthetase: H4N61_17970.
Nicotinamide => Nicotinate. Nicotinamide + H2O <=> Nicotinate + Ammonia (R01268, EC 3.5.1.19). Catalysed by nicotinamidase/pyrazinamidase: pncA (H4N61_17460).
Nicotinate => Nicotinate D-ribonucleotide. Nicotinate D-ribonucleotide + Diphosphate + ADP + Orthophosphate <=> Nicotinate + 5-Phospho-alpha-D-ribose 1-diphosphate + ATP + H2O + H+ (R01724, EC 6.3.4.21). Catalysed by nicotinate phosphoribosyltransferase: pncB (H4N61_17790).
Cob(I)alamin => Cobamide coenzyme. ATP + Cob(I)alamin <=> Triphosphate + Cobamide coenzyme (R01492, EC 2.5.1.17). Catalysed by cob(I)alamin adenosyltransferase: H4N61_15675.
L-Cysteine => [Enzyme]-S-sulfanylcysteine. [Enzyme]-cysteine + L-Cysteine <=> [Enzyme]-S-sulfanylcysteine + L-Alanine (R07460, EC 2.8.1.7). Catalysed by cysteine desulfurase: H4N61_07045.
7,8-Dihydrobiopterin => Tetrahydrobiopterin. Tetrahydrobiopterin + NADP+ <=> 7,8-Dihydrobiopterin + NADPH + H+ (R11765, EC 1.5.1.3). Catalysed by dihydrofolate reductase: H4N61_11725.
THF-polyglutamate <=> THF-polyglutamate. ATP + THF-polyglutamate(n) + L-Glutamate <=> ADP + Orthophosphate + THF-polyglutamate(n+1) (R04241, EC 6.3.2.17). Catalysed by dihydrofolate synthase / folylpolyglutamate synthase: H4N61_17880.

[Other genes on the map]
folK (H4N61_10130): 2-amino-4-hydroxy-6-hydroxymethyldihydropteridine diphosphokinase [K00950; EC 2.7.6.3]

[Modules complete in this genome]
Adenine ribonucleotide biosynthesis, IMP => ADP,ATP (M00049)
Pyrimidine ribonucleotide biosynthesis, UMP => UDP/UTP,CDP/CTP (M00052)
Glutathione biosynthesis, glutamate => glutathione (M00118)
Coenzyme A biosynthesis, pantothenate => CoA (M00120)
Lipoic acid biosynthesis, plants and bacteria, octanoyl-ACP => dihydrolipoyl-E2/H (M00881)
Molybdenum cofactor biosynthesis, GTP => molybdenum cofactor (M00880)
